One subsystem of AGORA2 Staphylococcus aureus B53639, a genome-scale metabolic model of Staphylococcus aureus B53639, version 2.01: 6 reactions and 5 genes.

1. Dimethylallyltranstransferase, EC 2.5.1.1
   Dimethylallyl diphosphate + Isopentenyl diphosphate → Geranyl diphosphate + Diphosphate  (cytosol)
   Genes: U1E_RS11130 and unknown genes
   Rhea 22411; KEGG R01658; MetaNetX MNXR97512

2. Geranyltranstransferase, EC 2.5.1.10
   Geranyl diphosphate + Isopentenyl diphosphate → Farnesyl diphosphate + Diphosphate  (cytosol)
   Genes: unknown genes and U1E_RS11130 and unknown gene
   Rhea 19364; KEGG R02003; MetaNetX MNXR99634

3. farnesyl-diphosphate:farnesyl-diphosphate farnesyltransferase (4,4-diapophytoene forming)
   2 Farnesyl diphosphate → Dehydrosqualene + 2 Diphosphate  (cytosol)
   Genes: U1E_RS16450
   MetaNetX MNXR67183

4. Farnesyltranstransferase, EC 2.5.1.29
   Farnesyl diphosphate + Isopentenyl diphosphate → 2-trans,6-trans,10-trans-geranylgeranyl diphosphate(3-) + Diphosphate  (cytosol)
   Genes: U1E_RS10880 or U1E_RS10890
   MetaNetX MNXR55435

5. Farnesyltranstransferase (Trans, Trans, Cis-Geranylgeranyl Diphosphate-Generating), EC 2.5.1.-
   Farnesyl diphosphate + Isopentenyl diphosphate → Diphosphate + trans,trans,cis-Geranylgeranyl diphosphate  (cytosol)
   Genes: U1E_RS09855
   MetaNetX MNXR99666

6. (R)-Mevalonate:NADP+ Oxidoreductase (Coa Acylating), EC 1.1.1.34
   CoA + (R)-mevalonate + 2 NADP+ ⇌ 2 H+ + Hydroxymethylglutaryl-CoA + 2 NADPH  (cytosol)
   MetaNetX MNXR2981

Genes: U1E_RS11130, U1E_RS16450, U1E_RS10880, U1E_RS10890, U1E_RS09855

Subsystem: Cholesterol metabolism